AGORA2 Blautia nov ERR2221270: Histidine metabolism
Organism: Blautia nov ERR2221270
11 reactions and 12 genes.

- ATP + 5-Phospho-alpha-D-ribose 1-diphosphate => Diphosphate + 1-(5-Phosphoribosyl)-ATP in the cytosol. ATP phosphoribosyltransferase (EC 2.4.2.17), encoded by ERR2221270.contigs.RAST.CDS.3283 or (ERR2221270.contigs.RAST.CDS.3282 and unknown gene).
- H2O + 1-(5-Phosphoribosyl)-ATP => H+ + Diphosphate + 1-(5-Phosphoribosyl)-AMP in the cytosol. phosphoribosyl-ATP pyrophosphatase (EC 3.6.1.31), encoded by ERR2221270.contigs.RAST.CDS.3286 and ERR2221270.contigs.RAST.CDS.3286.
- H2O + 1-(5-Phosphoribosyl)-AMP => 1-(5-Phosphoribosyl)-5-[(5-phosphoribosylamino)methylideneamino]imidazole-4-carboxamide in the cytosol. phosphoribosyl-AMP cyclohydrolase (EC 3.5.4.19), encoded by ERR2221270.contigs.RAST.CDS.3286 and ERR2221270.contigs.RAST.CDS.3286.
- 1-(5-Phosphoribosyl)-5-[(5-phosphoribosylamino)methylideneamino]imidazole-4-carboxamide <=> 5-[(5-phospho-1-deoxyribulos-1-ylamino)methylideneamino]-1-(5-phosphoribosyl)imidazole-4-carboxamide in the cytosol. 1-(5-phosphoribosyl)-5-[(5-phosphoribosylamino)methylideneamino)imidazole-4-carboxamide isomerase (EC 5.3.1.16), encoded by ERR2221270.contigs.RAST.CDS.3286 or ERR2221270.contigs.RAST.CDS.801.
- L-glutamine + 5-[(5-phospho-1-deoxyribulos-1-ylamino)methylideneamino]-1-(5-phosphoribosyl)imidazole-4-carboxamide => 5-Amino-1-(5-Phospho-D-ribosyl)imidazole-4-carboxamide + D-erythro-1-(Imidazol-4-yl)glycerol 3-phosphate + L-glutamate + H+ in the cytosol. Imidazole-glycerol-3-phosphate synthase (EC 2.4.2.-), encoded by ERR2221270.contigs.RAST.CDS.2883 and ERR2221270.contigs.RAST.CDS.2882.
- D-erythro-1-(Imidazol-4-yl)glycerol 3-phosphate => H2O + 3-(Imidazol-4-yl)-2-oxopropyl phosphate in the cytosol. imidazoleglycerol-phosphate dehydratase (EC 4.2.1.19), encoded by ERR2221270.contigs.RAST.CDS.3285.
- 2-Oxoglutarate + L-Histidinol phosphate <=> L-glutamate + 3-(Imidazol-4-yl)-2-oxopropyl phosphate in the cytosol. Histidinol-phosphate aminotransferase (EC 2.6.1.9), encoded by ERR2221270.contigs.RAST.CDS.658 and unknown gene.
- H2O + L-Histidinol phosphate => L-Histidinol + phosphate in the cytosol. histidinol-phosphatase (EC 3.1.3.15), encoded by ERR2221270.contigs.RAST.CDS.1349.
- L-Histidinol + NAD+ <=> H+ + L-Histidinal + NADH in the cytosol. L-histidinol:NAD+ oxidoreductase, encoded by ERR2221270.contigs.RAST.CDS.3284.
- H2O + L-Histidinal + NAD+ => 2 H+ + L-histidine + NADH in the cytosol. L-histidinal:NAD+ oxidoreductase, encoded by ERR2221270.contigs.RAST.CDS.3284.
- H2O + imidazole-4-acetaldehyde + NAD+ => 2 H+ + imidazol-4-ylacetate + NADH in the cytosol. Imidazole Acetaldeyde Dehydrogenase (EC 1.2.1.3), encoded by ERR2221270.contigs.RAST.CDS.1106 or ERR2221270.contigs.RAST.CDS.2609.

Genes: ERR2221270.contigs.RAST.CDS.3283, ERR2221270.contigs.RAST.CDS.3282, ERR2221270.contigs.RAST.CDS.3284, ERR2221270.contigs.RAST.CDS.1349, ERR2221270.contigs.RAST.CDS.658, ERR2221270.contigs.RAST.CDS.2883, ERR2221270.contigs.RAST.CDS.2882, ERR2221270.contigs.RAST.CDS.3285, ERR2221270.contigs.RAST.CDS.1106, ERR2221270.contigs.RAST.CDS.2609, ERR2221270.contigs.RAST.CDS.3286, ERR2221270.contigs.RAST.CDS.801